Valine, leucine and isoleucine degradation - Klebsiella pneumoniae subsp. pneumoniae KPNIH32
KEGG pathway kpg00280
Organism: Klebsiella pneumoniae subsp. pneumoniae KPNIH32 (Prokaryotes > Bacteria > Enterobacteria > Klebsiella)
Projected from a reference pathway through KEGG orthologs, so not all of it need apply to this organism.
Class: Metabolism > Amino acid metabolism

[Reactions]
- L-Leucine <=> 4-Methyl-2-oxopentanoate. L-Leucine + 2-Oxoglutarate <=> 4-Methyl-2-oxopentanoate + L-Glutamate (R01090, EC 2.6.1.42). Catalysed by branched-chain amino acid aminotransferase: KPNIH32_00635.
- Enzyme N6-(dihydrolipoyl)lysine => Enzyme N6-(lipoyl)lysine. Enzyme N6-(dihydrolipoyl)lysine + NAD+ <=> Enzyme N6-(lipoyl)lysine + NADH + H+ (R07618, EC 1.8.1.4). Catalysed by dihydrolipoyl dehydrogenase: KPNIH32_04460, KPNIH32_05255.
- 2-Methylbut-2-enoyl-CoA => (2S,3S)-3-Hydroxy-2-methylbutanoyl-CoA. (2S,3S)-3-Hydroxy-2-methylbutanoyl-CoA <=> 2-Methylbut-2-enoyl-CoA + H2O (R04204, EC 4.2.1.17). Catalysed by enoyl-CoA hydratase: KPNIH32_12180; 3-hydroxyacyl-CoA dehydrogenase / enoyl-CoA hydratase / 3-hydroxybutyryl-CoA epimerase: fadJ (KPNIH32_19480); 3-hydroxyacyl-CoA dehydrogenase / enoyl-CoA hydratase / 3-hydroxybutyryl-CoA epimerase / enoyl-CoA isomerase: fadB (KPNIH32_01015).
- (2S,3S)-3-Hydroxy-2-methylbutanoyl-CoA <=> 2-Methylacetoacetyl-CoA. (2S,3S)-3-Hydroxy-2-methylbutanoyl-CoA + NAD+ <=> 2-Methylacetoacetyl-CoA + NADH + H+ (R04203, EC 1.1.1.35). Catalysed by 3-hydroxyacyl-CoA dehydrogenase / enoyl-CoA hydratase / 3-hydroxybutyryl-CoA epimerase: fadJ; 3-hydroxyacyl-CoA dehydrogenase / enoyl-CoA hydratase / 3-hydroxybutyryl-CoA epimerase / enoyl-CoA isomerase: fadB.
- 2-Methylacetoacetyl-CoA => Propanoyl-CoA + Acetyl-CoA. Propanoyl-CoA + Acetyl-CoA <=> CoA + 2-Methylacetoacetyl-CoA (R00927, EC 2.3.1.16). Catalysed by acetyl-CoA acyltransferase: fadA (KPNIH32_01010), fadI (KPNIH32_19485).
- Acetyl-CoA <=> Acetoacetyl-CoA. 2 Acetyl-CoA <=> CoA + Acetoacetyl-CoA (R00238, EC 2.3.1.16, 2.3.1.9). Catalysed by acetyl-CoA C-acetyltransferase: KPNIH32_13430, KPNIH32_15345, KPNIH32_22665; acetyl-CoA acyltransferase: fadA, fadI.
- 2-Methylprop-2-enoyl-CoA => (S)-3-Hydroxyisobutyryl-CoA. 2-Methylprop-2-enoyl-CoA + H2O <=> (S)-3-Hydroxyisobutyryl-CoA (R04224, EC 4.2.1.17). Catalysed by enoyl-CoA hydratase: KPNIH32_12180; 3-hydroxyacyl-CoA dehydrogenase / enoyl-CoA hydratase / 3-hydroxybutyryl-CoA epimerase: fadJ; 3-hydroxyacyl-CoA dehydrogenase / enoyl-CoA hydratase / 3-hydroxybutyryl-CoA epimerase / enoyl-CoA isomerase: fadB.
- (S)-3-Hydroxyisobutyrate <=> (S)-Methylmalonate semialdehyde. (S)-3-Hydroxyisobutyrate + NAD+ <=> (S)-Methylmalonate semialdehyde + NADH + H+ (R05066, EC 1.1.1.31). Catalysed by 3-hydroxyisobutyrate dehydrogenase: KPNIH32_13400.
- 3-Methylcrotonyl-CoA <=> 3-Hydroxyisovaleryl-CoA. 3-Hydroxyisovaleryl-CoA <=> 3-Methylcrotonyl-CoA + H2O (R04137, EC 4.2.1.17). Catalysed by enoyl-CoA hydratase: KPNIH32_12180; 3-hydroxyacyl-CoA dehydrogenase / enoyl-CoA hydratase / 3-hydroxybutyryl-CoA epimerase: fadJ; 3-hydroxyacyl-CoA dehydrogenase / enoyl-CoA hydratase / 3-hydroxybutyryl-CoA epimerase / enoyl-CoA isomerase: fadB.
- Acetoacetate <=> Acetoacetyl-CoA. Succinyl-CoA + Acetoacetate <=> Succinate + Acetoacetyl-CoA (R00410, EC 2.8.3.5). Catalysed by 3-oxoacid CoA-transferase subunit A: KPNIH32_15335; 3-oxoacid CoA-transferase subunit B: KPNIH32_15340.
- L-Valine <=> 3-Methyl-2-oxobutanoic acid. L-Valine + 2-Oxoglutarate <=> 3-Methyl-2-oxobutanoic acid + L-Glutamate (R01214, EC 2.6.1.42). Catalysed by branched-chain amino acid aminotransferase: KPNIH32_00635.
- 2-Methyl-3-oxopropanoate => Propanoyl-CoA. 2-Methyl-3-oxopropanoate + CoA + NAD+ <=> Propanoyl-CoA + CO2 + NADH + H+ (R00922, EC 1.2.1.27). Catalysed by malonate-semialdehyde dehydrogenase (acetylating) / methylmalonate-semialdehyde dehydrogenase: KPNIH32_02830.
- L-Isoleucine <=> (S)-3-Methyl-2-oxopentanoic acid. L-Isoleucine + 2-Oxoglutarate <=> (S)-3-Methyl-2-oxopentanoic acid + L-Glutamate (R02199, EC 2.6.1.42). Catalysed by branched-chain amino acid aminotransferase: KPNIH32_00635.
- L-3-Aminoisobutanoate <=> (S)-Methylmalonate semialdehyde. L-3-Aminoisobutanoate + 2-Oxoglutarate <=> (S)-Methylmalonate semialdehyde + L-Glutamate (R04188, EC 2.6.1.22). Catalysed by 4-aminobutyrate aminotransferase / (S)-3-amino-2-methylpropionate transaminase / 5-aminovalerate transaminase: KPNIH32_05185.
